glutaryl-CoA degradation in an organism or community that the file does not name
Subsystem of SRR22360833_bin.19 (ParkinsonLab/Chicken_microbiome), a genome-scale metabolic model of an organism or community that the file does not name. It holds 3 reactions and 2 genes.

- 2 Acetyl-CoA <-> CoA + Acetoacetyl-CoA in the cytosol. Acetyl-CoA:acetyl-CoA C-acetyltransferase (EC 2.3.1.16, 2.3.1.9), encoded by k141_23824_975_2147.
- Acetyl-CoA + Butyryl-CoA <-> CoA + 3-Oxohexanoyl-CoA in the cytosol. butanoyl-CoA:acetyl-CoA C-butanoyltransferase (EC 2.3.1.9, 2.3.1.16), encoded by k141_23824_975_2147.
- H+ + FAD + Glutaryl-CoA -> CO2 + Crotonyl-CoA + FADH2 in the cytosol. Glutaryl-CoA:(acceptor) 2,3-oxidoreductase (decarboxylating) (EC 1.3.8.6), encoded by k141_54609_373_1452.

Genes: k141_23824_975_2147, k141_54609_373_1452